One carbon pool by folate in Lactiplantibacillus plantarum subsp. plantarum
Subsystem of Lactobacillus plantarum subsp. plantarum strain CGMCC 1.557 (Tjmoutinho/Lactobacillus), a genome-scale metabolic model of Lactiplantibacillus plantarum subsp. plantarum. It holds 11 reactions and 7 genes.
The model file names no subsystems; reactions are grouped by the subsystem or pathway that their identifiers have in BiGG, VMH, KEGG or MetaCyc, so a group may be only a fragment of its pathway.

- NADP + 5-Methyltetrahydrofolate <-> NADPH + H+ + 5-10-Methylenetetrahydrofolate in the cytosol. 5-methyltetrahydrofolate:NADP+ oxidoreductase (EC 1.5.1.20), encoded by 337330_._9_._peg_._661.
- NADP + 5-10-Methylenetetrahydrofolate <-> NADPH + 5-10-Methenyltetrahydrofolate in the cytosol. 5,10-methylenetetrahydrofolate:NADP+ oxidoreductase (EC 1.5.1.5), encoded by 337330_._9_._peg_._835 and 337330_._9_._peg_._835.
- H2O + 5-10-Methenyltetrahydrofolate <-> H+ + 10-Formyltetrahydrofolate in the cytosol. 5,10-Methenyltetrahydrofolate 5-hydrolase(decyclizing) (EC 3.5.4.9), encoded by 337330_._9_._peg_._999 or (337330_._9_._peg_._835 and 337330_._9_._peg_._835).
- ATP + Formate + Tetrahydrofolate <-> ADP + Phosphate + 10-Formyltetrahydrofolate in the cytosol. Formate:tetrahydrofolate ligase (ADP-forming) (EC 6.3.4.3), encoded by 337330_._9_._peg_._999.
- 2 H+ + Tetrahydrofolate + N-Formyl-GAR <-> H2O + 5-10-Methenyltetrahydrofolate + GAR in the cytosol. rxn03005 (EC 2.1.2.2), encoded by 337330_._9_._peg_._1876.
- H2O + 5-10-Methenyltetrahydrofolate <-> H+ + 5-Formyltetrahydrofolate in the cytosol. S-Aminomethyldihydrolipoylprotein:(6S)-tetrahydrofolate aminomethyltransferase (ammonia-forming) (EC 2.1.2.10), encoded by 337330_._9_._peg_._1876.
- L-Glutamate + 5-Formyltetrahydrofolate <-> H+ + Tetrahydrofolate + N-Formyl-L-glutamate in the cytosol. 5-Formyltetrahydrofolate:L-glutamate N-formiminotransferase (EC 2.1.2.5), encoded by 337330_._9_._peg_._851.
- NADP + Tetrahydrofolate <-> NADPH + H+ + Dihydrofolate in the cytosol. 5,6,7,8-Tetrahydrofolate:NADP+ oxidoreductase (EC 1.5.1.3), encoded by 337330_._9_._peg_._1076.
- NADP + Dihydrofolate <-> NADPH + H+ + Folate in the cytosol. Dihydrofolate:NADP+ oxidoreductase (EC 1.5.1.3), encoded by 337330_._9_._peg_._1076.
- ATP + 5-Formyltetrahydrofolate -> ADP + Phosphate + 5-10-Methenyltetrahydrofolate in the cytosol. 5-Formyltetrahydrofolate cyclo-ligase (ADP-forming) (EC 6.3.3.2), encoded by 337330_._9_._peg_._807.
- NAD + 5-Methyltetrahydrofolate <-> NADH + H+ + 5-10-Methylenetetrahydrofolate in the cytosol. 5-methyltetrahydrofolate:NAD+ oxidoreductase (EC 1.5.1.20), encoded by 337330_._9_._peg_._661.